Pichia pastoris (Schwebus/DTU_Biobuilders_2021): Peroxisomal transport
Organism: Komagataella pastoris
28 reactions and 4 genes.

1. Peroxisomal adenine nucleotide transporter (r1298)
   ATP_C10H16N5O13P3 [cytosol] + H+_H [peroxisome] + ADP_C10H15N5O10P2 [peroxisome] <-> ADP_C10H15N5O10P2 [cytosol] + H+_H [cytosol] + ATP_C10H16N5O13P3 [peroxisome]
   Genes: PAS_chr4_0347 or PAS_chr4_0122

2. Peroxisomal adenine nucleotide transporter (r1299)
   ATP_C10H16N5O13P3 [cytosol] + H+_H [peroxisome] + AMP_C10H14N5O7P [peroxisome] <-> H+_H [cytosol] + AMP_C10H14N5O7P [cytosol] + ATP_C10H16N5O13P3 [peroxisome]
   Genes: PAS_chr4_0347 or PAS_chr4_0122

3. Formaldehyde peroxisomal transport (r1300)
   Formaldehyde_CH2O [peroxisome] -> Formaldehyde_CH2O [cytosol]

4. (S)-Malate peroxisomal transport (r1087)
   (S)-Malate_C4H6O5 [peroxisome] + 2-Oxoglutarate_C5H6O5 [cytosol] <-> (S)-Malate_C4H6O5 [cytosol] + 2-Oxoglutarate_C5H6O5 [peroxisome]

5. Peroxisomal transport of D-Alanine (r1301)
   L-Alanine_C3H7NO2 [extracellular] <-> L-Alanine_C3H7NO3 [peroxisome]

6. peroxisomal transport of dodecanoyl-CoA (r1302)
   ATP_C10H16N5O13P3 [cytosol] + Dodecanoyl-CoA_C33H58N7O17P3S [cytosol] -> ADP_C10H15N5O10P2 [cytosol] + Orthophosphate_H3PO4 [cytosol] + Dodecanoyl-CoA_C33H58N7O17P3S [peroxisome]
   Genes: PAS_chr3_0822 or PAS_chr2-2_0272

7. peroxisomal transport of eicosanoyl-CoA (r1303)
   ATP_C10H16N5O13P3 [cytosol] + Eicosanoyl-CoA_C41H74N7O17P3S [cytosol] -> ADP_C10H15N5O10P2 [cytosol] + Orthophosphate_H3PO4 [cytosol] + Eicosanoyl-CoA_C41H74N7O17P3S [peroxisome]
   Genes: PAS_chr3_0822 or PAS_chr2-2_0272

8. peroxisomal transport of docosanoyl-CoA (r1304)
   ATP_C10H16N5O13P3 [cytosol] + Docosanoyl-CoA_C43H78N7O17P3S [cytosol] -> ADP_C10H15N5O10P2 [cytosol] + Orthophosphate_H3PO4 [cytosol] + Docosanoyl-CoA_C43H78N7O17P3S [peroxisome]
   Genes: PAS_chr3_0822 or PAS_chr2-2_0272

9. peroxisomal transport of tetracosanoyl-CoA (r1305)
   ATP_C10H16N5O13P3 [cytosol] + Tetracosanoyl-CoA_C45H82N7O17P3S [cytosol] -> ADP_C10H15N5O10P2 [cytosol] + Orthophosphate_H3PO4 [cytosol] + Tetracosanoyl-CoA_C45H82N7O17P3S [peroxisome]
   Genes: PAS_chr3_0822 or PAS_chr2-2_0272

10. peroxisomal transport of tatradecanoyl-CoA (r1306)
   ATP_C10H16N5O13P3 [cytosol] + Hexacosanoyl-CoA [cytosol] -> ADP_C10H15N5O10P2 [cytosol] + Orthophosphate_H3PO4 [cytosol] + Hexacosanoyl-CoA [peroxisome]
   Genes: PAS_chr3_0822 or PAS_chr2-2_0272

11. peroxisomal transport of (9Z)-Octadecenoyl-CoA (r1307)
   ATP_C10H16N5O13P3 [cytosol] + (9Z)-Octadecenoyl-CoA_C39H68N7O17P3S [cytosol] -> ADP_C10H15N5O10P2 [cytosol] + Orthophosphate_H3PO4 [cytosol] + (9Z)-Octadecenoyl-CoA_C39H68N7O17P3S [peroxisome]
   Genes: PAS_chr3_0822 or PAS_chr2-2_0272

12. peroxisomal transport of (9Z,12Z)-Octadecadienoyl-CoA (r1308)
   ATP_C10H16N5O13P3 [cytosol] + (9Z,12Z)-Octadecadienoyl-CoA_C39H66N7O17P3S [cytosol] -> ADP_C10H15N5O10P2 [cytosol] + Orthophosphate_H3PO4 [cytosol] + (9Z,12Z)-Octadecadienoyl-CoA_C39H66N7O17P3S [peroxisome]
   Genes: PAS_chr3_0822 or PAS_chr2-2_0272

13. peroxisomal transport of (9Z,12Z,15Z)-Octadecatrienoyl-CoA (r1309)
   ATP_C10H16N5O13P3 [cytosol] + (9Z,12Z,15Z)-Octadecatrienoyl-CoA_C39H64N7O17P3S [cytosol] -> ADP_C10H15N5O10P2 [cytosol] + Orthophosphate_H3PO4 [cytosol] + (9Z,12Z,15Z)-Octadecatrienoyl-CoA_C39H64N7O17P3S [peroxisome]
   Genes: PAS_chr3_0822 or PAS_chr2-2_0272

14. Methanol peroxisomal transport (r1310)
   Methanol_CH4O [cytosol] -> Methanol_CH4O [peroxisome]

15. L-Aspartate peroxisomal transport (r1311)
   L-Aspartate_C4H7NO4 [cytosol] + L-Glutamate_C5H9NO4 [peroxisome] <-> L-Glutamate_C5H9NO4 [cytosol] + L-Aspartate_C4H7NO4 [peroxisome]

16. acetylcarnitine/carnitine mitochondrial shuttle (r1312)
   Carnitine_C7H16NO3 [cytosol] + O-Acetylcarnitine_C9H18NO4 [peroxisome] <-> O-Acetylcarnitine_C9H18NO4 [cytosol] + Carnitine_C7H16NO3 [peroxisome]

17. acetylcarnitine/carnitine mitochondrial shuttle (r1313)
   Carnitine_C7H16NO3 [cytosol] + O-Octanoylcarnitine [peroxisome] <-> Carnitine_C7H16NO3 [peroxisome] + O-Octanoylcarnitine [cytosol]

18. D-Xylulose 5-phosphate peroxisomal transport (r1314)
   D-Xylulose 5-phosphate_C5H11O8P [cytosol] <-> D-Xylulose 5-phosphate_C5H11O8P [peroxisome]

19. Glycerone peroxisomal transport (r1315)
   Glycerone_C3H6O3 [peroxisome] <-> Glycerone_C3H6O3 [cytosol]

20. D-Glyceraldehyde 3-phosphate peroxisomal transport (r1316)
   D-Glyceraldehyde 3-phosphate_C3H7O6P [peroxisome] <-> D-Glyceraldehyde 3-phosphate_C3H7O6P [cytosol]

21. Crotonoyl-CoA peroxisomal transport (r1317)
   Crotonoyl-CoA_C25H40N7O17P3S [peroxisome] <-> Crotonoyl-CoA_C25H40N7O17P3S [cytosol]

22. Succinate peroxisomal transport (r1318)
   Succinate_C4H6O4 [peroxisome] <-> Succinate_C4H6O4 [cytosol]

23. Oxygen peroxisomal transport (r1319)
   Oxygen_O2 [cytosol] <-> Oxygen_O2 [peroxisome]

24. CoA peroxisomal transport (r1320)
   CoA_C21H36N7O16P3S [cytosol] <-> CoA_C21H36N7O16P3S [peroxisome]

25. Diphosphate peroxisomal transport (r1323)
   Diphosphate_P2H4O7 [peroxisome] <-> Diphosphate_P2H4O7 [cytosol]

26. peroxisomal transport of palmitoyl-CoA (r1324)
   ATP_C10H16N5O13P3 [cytosol] + Palmitoyl-CoA_C37H66N7O17P3S [cytosol] -> ADP_C10H15N5O10P2 [cytosol] + Orthophosphate_H3PO4 [cytosol] + Palmitoyl-CoA_C37H66N7O17P3S [peroxisome]
   Genes: PAS_chr3_0822 or PAS_chr2-2_0272

27. peroxisomal transport of octadecanoyl-CoA (r1325)
   ATP_C10H16N5O13P3 [cytosol] + Stearoyl-CoA_C39H70N7O17P3S [cytosol] -> ADP_C10H15N5O10P2 [cytosol] + Stearoyl-CoA_C39H70N7O17P3S [peroxisome] + Orthophosphate_H3PO4 [peroxisome]
   Genes: PAS_chr3_0822 or PAS_chr2-2_0272

28. peroxisomal transport of tatradecanoyl-CoA (r1326)
   ATP_C10H16N5O13P3 [cytosol] + Tetradecanoyl-CoA_C35H62N7O17P3S [cytosol] -> ADP_C10H15N5O10P2 [cytosol] + Orthophosphate_H3PO4 [cytosol] + Tetradecanoyl-CoA_C35H62N7O17P3S [peroxisome]
   Genes: PAS_chr3_0822 or PAS_chr2-2_0272

Genes: PAS_chr4_0347, PAS_chr4_0122, PAS_chr3_0822, PAS_chr2-2_0272